D-Alanine metabolism in Clostridium kluyveri (strain NBRC 12016)
Subsystem of Path2Models BMID000000141050, a genome-scale metabolic model of Clostridium kluyveri (strain NBRC 12016). It holds 2 reactions and 4 genes.
The model assigns no subsystems; reactions are grouped by the KEGG pathway of their KEGG reaction, so a group may be only a fragment of its pathway. Arrows are two-way because the pipeline did not curate directions.

reaction | equation | compartment | EC | gene rule | PMID
D-alanine:D-alanine ligase (ADP-forming) | H(+) + D-alanyl-D-alanine + ADP + phosphate <=> 2 D-alanine zwitterion + ATP | intracellular | 6.3.2.4 | CKR_2584 or MetaCyc_GJNQ_2630_MONOMER | -
alanine racemase | D-alanine zwitterion <=> L-alanine zwitterion | intracellular | 5.1.1.1 | CKR_3160 or MetaCyc_GJNQ_3226_MONOMER | -

Genes: CKR_2584, MetaCyc_GJNQ_2630_MONOMER, CKR_3160, MetaCyc_GJNQ_3226_MONOMER